# Cardiolipin Biosynthesis CL(18:2(9Z,12Z)/18:1(9Z)/20:4(5Z,8Z,11Z,14Z)/18:0) (PW300919)

Organism: Mus musculus
Category: Metabolic
Propagated by homology from PW219206

## Summary
Cardiolipin (CL) is an important component of the inner mitochondrial membrane where it constitutes about 20% of the total lipid composition. It is essential for the optimal function of numerous enzymes that are involved in mitochondrial energy metabolism (Wikipedia). Cardiolipin biosynthesis occurs mainly in the mitochondria, but there also exists an alternative synthesis route for CDP-diacylglycerol that takes place in the endoplasmic reticulum. This second route may supplement this pathway. All membrane-localized enzymes are coloured dark green in the image. First, dihydroxyacetone phosphate (or glycerone phosphate) from glycolysis is used by the cytosolic enzyme glycerol-3-phosphate dehydrogenase [NAD(+)] to synthesize sn-glycerol 3-phosphate. Second, the mitochondrial outer membrane enzyme glycerol-3-phosphate acyltransferase esterifies an acyl-group to the sn-1 position of sn-glycerol 3-phosphate to form 1-acyl-sn-glycerol 3-phosphate (lysophosphatidic acid or LPA). Third, the enzyme 1-acyl-sn-glycerol-3-phosphate acyltransferase converts LPA into phosphatidic acid (PA or 1,2-diacyl-sn-glycerol 3-phosphate) by esterifying an acyl-group to the sn-2 position of the glycerol backbone. PA is then transferred to the inner mitochondrial membrane to continue cardiolipin synthesis. Fourth, magnesium-dependent phosphatidate cytidylyltransferase catalyzes the conversion of PA into CDP-diacylglycerol. Fifth, CDP-diacylglycerol--glycerol-3-phosphate 3-phosphatidyltransferase synthesizes phosphatidylglycerophosphate (PGP). Sixth, phosphatidylglycerophosphatase and protein-tyrosine phosphatase dephosphorylates PGP to form phosphatidylglycerol (PG). Last, cardiolipin synthase catalyzes the synthesis of cardiolipin by transferring a phosphatidyl group from a second CDP-diacylglycerol to PG. It requires a divalent metal cation cofactor.

## Proteins
Glycerol-3-phosphate dehydrogenase [NAD(+)], cytoplasmic (Gpd1, P13707); Glycerol-3-phosphate dehydrogenase [NAD(+)], cytoplasmic (Gpd1, Q5DTS5); 1-Acyl-sn-glycerol-3-phosphate acyltransferase epsilon (Agpat5, Q9D1E8); 1-acyl-sn-glycerol-3-phosphate acyltransferase epsilon (Agpat5, Q8CGN6); Phosphatidate cytidylyltransferase 2 (Cds2, Q99L43); Phosphatidate cytidylyltransferase 2 (Cds2, Q6NSU1); CDP-diacylglycerol--glycerol-3-phosphate 3-phosphatidyltransferase, mitochondrial (Pgs1, Q8BHF7); CDP-diacylglycerol--glycerol-3-phosphate 3-phosphatidyltransferase, mitochondrial (Pgs1, Q8R4R7); Phosphatidylglycerophosphatase and protein-tyrosine phosphatase 1 (Ptpmt1, Q66GT5); Phosphatidylglycerophosphatase and protein-tyrosine phosphatase 1 (Ptpmt1, Q9D622); Glycerol-3-phosphate acyltransferase; Cardiolipin synthase

## Genes in the diagram
Gpam, Crls1

## Metabolites
CDP-DG(18:2(9Z,12Z)/18:1(9Z)); CDP-DG(20:4(5Z,8Z,11Z,14Z)/18:0); Coenzyme A; Cytidine monophosphate; Cytidine triphosphate; Dihydroxyacetone phosphate; Glycerol 3-phosphate; Hydrogen Ion; Linoleoyl-CoA; LysoPA(18:2(9Z,12Z)/0:0); NAD; NADH; Oleoyl-CoA; PA(18:2(9Z,12Z)/18:1(9Z)); PG(16:0/16:0); PGP(18:2(9Z,12Z)/18:1(9Z)); Phosphate; Pyrophosphate; Water

## Reactions among these elements
1. Dihydroxyacetone phosphate + NADH => Glycerol 3-phosphate + NAD; enzyme: Glycerol-3-phosphate dehydrogenase [NAD(+)], cytoplasmic (Gpd1)
2. Linoleoyl-CoA + Glycerol 3-phosphate => Coenzyme A + LysoPA(18:2(9Z,12Z)/0:0); enzyme: Glycerol-3-phosphate acyltransferase (Gpam), glycerol-3-phosphate acyltransferase
3. LysoPA(18:2(9Z,12Z)/0:0) + Oleoyl-CoA => PA(18:2(9Z,12Z)/18:1(9Z)) + Coenzyme A; enzyme: 1-Acyl-sn-glycerol-3-phosphate acyltransferase epsilon (Agpat5)
4. Cytidine triphosphate + PA(18:2(9Z,12Z)/18:1(9Z)) => Pyrophosphate + CDP-DG(18:2(9Z,12Z)/18:1(9Z)); enzyme: Phosphatidate cytidylyltransferase 2 (Cds2)
5. CDP-DG(18:2(9Z,12Z)/18:1(9Z)) + Glycerol 3-phosphate => PGP(18:2(9Z,12Z)/18:1(9Z)) + Cytidine monophosphate; enzyme: CDP-diacylglycerol--glycerol-3-phosphate 3-phosphatidyltransferase, mitochondrial (Pgs1)